Cardiolipin Biosynthesis CL(16:0/18:1(9Z)/20:1(11Z)/20:1(13Z)) (SMP0081057, PW082073)

Organism: Arabidopsis thaliana
Category: Metabolite Pathway / Metabolic

Description:
Cardiolipin (CL) is an important component of the inner mitochondrial membrane, and it is essential for the optimal function of numerous enzymes that are involved in mitochondrial energy metabolism (Wikipedia). Cardiolipin biosynthesis occurs mainly in the mitochondria. All membrane-localized enzymes are coloured dark green in the image. First, dihydroxyacetone phosphate (or glycerone phosphate) from glycolysis is used by the chloroplastic enzyme glycerol-3-phosphate dehydrogenase [NAD(+)] to synthesize sn-glycerol 3-phosphate. Second, the mitochondrial enzyme glycerol-3-phosphate acyltransferase esterifies an acyl-group to the sn-1 position of sn-glycerol 3-phosphate to form 1-acyl-sn-glycerol 3-phosphate (lysophosphatidic acid or LPA). Third, the enzyme 1-acyl-sn-glycerol-3-phosphate acyltransferase converts LPA into phosphatidic acid (PA or 1,2-diacyl-sn-glycerol 3-phosphate) by esterifying an acyl-group to the sn-2 position of the glycerol backbone. PA is then transferred to the inner mitochondrial membrane to continue cardiolipin synthesis. Fourth, magnesium-dependent phosphatidate cytidylyltransferase catalyzes the conversion of PA into CDP-diacylglycerol. Fifth, CDP-diacylglycerol--glycerol-3-phosphate 3-phosphatidyltransferase synthesizes phosphatidylglycerophosphate (PGP). Sixth, phosphatidylglycerophosphatase and protein-tyrosine phosphatase dephosphorylates PGP to form phosphatidylglycerol (PG). Last, cardiolipin synthase catalyzes the synthesis of cardiolipin by transferring a phosphatidyl group from a second CDP-diacylglycerol to PG. It requires a divalent metal cation cofactor.

Proteins:
Cardiolipin synthase (CMP-forming), mitochondrial (CLS, Q93YW7); Phosphatidate cytidylyltransferase 1 (CDS1, O04928); 1-acyl-sn-glycerol-3-phosphate acyltransferase 3 (LPAT3, Q9SYC8); Putative dual specificity protein phosphatase DSP8 (AT2G35680, Q9ZQP1); glycerol-3-phosphate acyltransferase 1 (GPAT1, Q9SHJ5); CDP-diacylglycerol--glycerol-3-phosphate 3-phosphatidyltransferase 1, chloroplastic (PGP1, O80952); Glycerol-3-phosphate dehydrogenase [NAD(+)] 1, chloroplastic (DHAPRD, Q9SCX9)

Metabolites:
CDP-DG(16:0/18:1(9Z)); CDP-DG(20:1(11Z)/20:1(13Z)); CL(16:0/18:1(9Z)/20:1(11Z)/20:1(13Z)); Coenzyme A; Cytidine monophosphate; Cytidine triphosphate; Dihydroxyacetone phosphate; Glycerol 3-phosphate; Hydrogen Ion; LPA(16:0/0:0); NAD; NADH; Oleoyl-CoA; PA(16:0/18:1(9Z)); PG(16:0/18:1(9Z)); PGP(16:0/18:1(9Z)); Palmityl-CoA; Phosphate; Pyrophosphate; Water

Reactions and transport:
1. NADH + Dihydroxyacetone phosphate + Hydrogen Ion => NAD + Glycerol 3-phosphate; catalysed by Glycerol-3-phosphate dehydrogenase [NAD(+)], chloroplastic (DHAPRD)
2. Palmityl-CoA + Glycerol 3-phosphate => Coenzyme A + LPA(16:0/0:0); catalysed by glycerol-3-phosphate acyltransferase 1 (GPAT1)
3. Oleoyl-CoA + LPA(16:0/0:0) => Coenzyme A + PA(16:0/18:1(9Z)); catalysed by 1-acyl-sn-glycerol-3-phosphate acyltransferase 3 (LPAT3)
4. Transport: PA(16:0/18:1(9Z)) [Mitochondrial Outer Membrane] => PA(16:0/18:1(9Z)) [Mitochondrial Inner Membrane]
5. PA(16:0/18:1(9Z)) + Cytidine triphosphate => CDP-DG(16:0/18:1(9Z)) + Pyrophosphate; catalysed by Phosphatidate cytidylyltransferase 1 (CDS1); EC 2.7.7.41
6. CDP-DG(16:0/18:1(9Z)) + Glycerol 3-phosphate => Cytidine monophosphate + PGP(16:0/18:1(9Z)); catalysed by CDP-diacylglycerol--glycerol-3-phosphate 3-phosphatidyltransferase 1, chloroplastic (PGP1); EC 2.7.8.5
7. Water + PGP(16:0/18:1(9Z)) => PG(16:0/18:1(9Z)) + Phosphate; catalysed by Putative dual specificity protein phosphatase DSP8 (AT2G35680)
8. PG(16:0/18:1(9Z)) + CDP-DG(20:1(11Z)/20:1(13Z)) => Cytidine monophosphate + CL(16:0/18:1(9Z)/20:1(11Z)/20:1(13Z)); catalysed by Cardiolipin synthase (CMP-forming), mitochondrial (CLS)

Linked pathways:
Glycolysis via Dihydroxyacetone phosphate

References:
PMID 22409430, PMID 22303259, PMID 9628582, PMID 27862469, PMID 14593172, PMID 12897259, PMID 11130712, PMID 14993207, PMID 9085581, PMID 12068104, PMID 10617197